Phospholipid Biosynthesis CL(20:1(13Z)/24:1(9Z)/20:1(13Z)/24:1(9Z)) (PW755326)

Organism: Escherichia coli
Category: Metabolic

Description
Phospholipids are membrane components in E. coli. The major phospholipids of E. coli are phosphatidylethanolamine, phosphatidylglycerol and cardiolipin. All phospholipids contain sn-glycerol-3-phosphate esterified with fatty acids at the sn-1 and sn-2 positions. The reaction starts from a glycerone phosphate (dihydroxyacetone phosphate) produced in glycolysis. The glycerone phosphate is transformed to a sn-glycerol 3-phosphate (glycerol 3 phosphate) by NADPH driven glycerol-3-phosphate dehydrogenase. Sn-glycerol 3-phosphate is transformed to a 1-acyl-sn-glycerol 3-phosphate(1-oleyl-2-lyso-phosphatidate , 1-palmitoylglycerol 3-phosphate , 1-stearoyl-sn-glycerol 3-phosphate). This can be achieve by a sn-glycerol-3-phosphate 1-0-acyltransferase that interacts either with a long-chain acyl-CoA or with an acyl-[acp]. The 1-acyl-sn-glycerol 3-phosphate is transformed into a 1,2-diacyl-sn-glycerol 3-phosphate through a 1-acylglycerol-3-phosphate O-acyltransferase. This compound is then converted into a CPD-diacylglycerol through a CTP (phosphatidate cytididyltransferase. CPD-diacylglycerol can be transformed either to a L-1-phosphatidylserine or a L-1-phosphatidylglycerol-phosphate through a phosphatidylserine synthase or a phosphatidylglycerophosphate synthase respectively. The L-1-phosphatidylserine transforms into L-1-phosphatidylethanolamine through a phosphatidylserine decarboxylase, o the other hand L-1-phosphatidylglycerol-phosphate gets transformed into a L-1-phosphatidyl-glycerol through a phosphatidylglycerophosphatase. These 2 products combines produce a cardiolipin and a ethanolamine. The L-1 phosphatidyl-glycerol can also interact with cardiolipin synthase resulting in a glycerol and a cardiolipin.

Reactions among these elements
1. Dihydroxyacetone phosphate + Hydrogen Ion + NADPH => NADP + Glycerol 3-phosphate; catalyst: glycerol-3-phosphate dehydrogenase (aerobic) (gpsA)

Proteins
Glycerol-3-phosphate dehydrogenase [NAD(P)+] (gpsA, P0A6S7); Glycerol-3-phosphate acyltransferase (plsB, P0A7A7); 1-acyl-sn-glycerol-3-phosphate acyltransferase (plsC, P26647); Phosphatidate cytidylyltransferase (cdsA, P0ABG1); CDP-diacylglycerol--serine O-phosphatidyltransferase (pssA, P23830); Phosphatidylserine decarboxylase proenzyme (psd, P0A8K1); CDP-diacylglycerol--glycerol-3-phosphate 3-phosphatidyltransferase (pgsA, P0ABF8); Phosphatidylglycerophosphatase B (pgpB, P0A924); Phosphatidylglycerophosphatase A (pgpA, P18200); Cardiolipin synthase C (clsC, P75919)

Metabolites
Carbon dioxide; CDP-DG(20:1(13Z)/24:1(9Z)); Coenzyme A; Cytidine monophosphate; Cytidine triphosphate; DG(20:1(13Z)/24:1(9Z)/0:0); Dihydroxyacetone phosphate; Ethanolamine; Glycerol 3-phosphate; Hydrogen Ion; L-Serine; LysoPA(20:1(13Z)/0:0); NADP; NADPH; PG(20:1(13Z)/24:1(9Z)); PGP(20:1(13Z)/24:1(9Z)); Phosphate; Pyrophosphate; Water

References
PMID 26443744